One subsystem of E. coli pyk5h (JBEI/jqmm), a genome-scale metabolic model of Escherichia coli str. K-12 substr. MG1655: 38 reactions and 77 genes.

reaction | equation | compartment | EC | gene rule | PMID
ATP synthase (four protons for one ATP) | ADP [cytosol] + Phosphate [cytosol] + 4 H [extracellular space] ⇌ ATP [cytosol] + 3 H [cytosol] + H2O [cytosol] | several | 3.6.3.14 | (atpF [b3736] and atpE [b3737] and atpB [b3738]) and (atpC [b3731] and atpD [b3732] and atpG [b3733] and atpA [b3734] and atpH [b3735]) and atpI [b3739] | -
Gamma-butyrobetainyl-CoA: carnitine CoA transferase | gamma butyrobetainyl CoA + L Carnitine ⇌ L Carnitinyl CoA + gamma butyrobetaine | cytosol | 2.8.3.21 | caiB [b0038] | -
Crotonobetainyl-CoA: carnitine CoA transferase | L Carnitine + crotonobetainyl CoA ⇌ L Carnitinyl CoA + crotonobetaine | cytosol | 2.8.3.21 | caiB [b0038] | -
Carnityl-CoA dehydratse | L Carnitinyl CoA ⇌ crotonobetainyl CoA + H2O | cytosol | 4.2.1.149 | caiD [b0036] | -
Cytochrome oxidase bd (ubiquinol-8: 2 protons) | 2 H [cytosol] + 0.5 O2 [cytosol] + Ubiquinol 8 [cytosol] → H2O [cytosol] + Ubiquinone 8 [cytosol] + 2 H [extracellular space] | several | - | cydA [b0733] and cydB [b0734] | -
Cytochrome oxidase bo3 (ubiquinol-8: 2.5 protons) | 2.5 H [cytosol] + 0.5 O2 [cytosol] + Ubiquinol 8 [cytosol] → H2O [cytosol] + Ubiquinone 8 [cytosol] + 2.5 H [extracellular space] | several | - | cyoD [b0429] and cyoC [b0430] and cyoB [b0431] and cyoA [b0432] | -
Formate dehydrogenase (quinone-8: 2 protons) | Formate [cytosol] + 3 H [cytosol] + Ubiquinone 8 [cytosol] → CO2 [cytosol] + Ubiquinol 8 [cytosol] + 2 H [extracellular space] | several | 1.2.2.1 | (fdnG [b1474] and fdnH [b1475] and fdnI [b1476]) or (fdoI [b3892] and fdoH [b3893] and fdoG [b3894]) or fdhF [b4079] | -
Glycerol-3-phosphate dehydrogenase (ubiquinone-8) | Glycerol 3 phosphate + Ubiquinone 8 → Dihydroxyacetone phosphate + Ubiquinol 8 | cytosol | - | (glpA [b2241] and glpB [b2242] and glpC [b2243]) or glpD [b3426] | -
Glucose dehydrogenase (ubiquinone-8 as acceptor) | Ubiquinone 8 [cytosol] + D Glucose [extracellular space] + H2O [extracellular space] → Ubiquinol 8 [cytosol] + D Gluconate [extracellular space] + H [extracellular space] | several | - | gcd [b0124] | -
Hydrogenase (ubiquinone-8: 2 protons) | 2 H [cytosol] + H2 [cytosol] + Ubiquinone 8 [cytosol] → Ubiquinol 8 [cytosol] + 2 H [extracellular space] | several | - | (hyaA [b0972] and hyaB [b0973] and hyaC [b0974]) or (hybC [b2994] and hybO [b2997]) or (hycG [b2719] and hycF [b2720] and hycE [b2721] and hycD [b2722] and hycC [b2723] and hycB [b2724]) | -
D-lactate dehydrogenase | D Lactate + Ubiquinone 8 → Pyruvate + Ubiquinol 8 | cytosol | - | dld [b2133] | -
Pyruvate oxidase | H2O + Pyruvate + Ubiquinone 8 → Acetate + CO2 + Ubiquinol 8 | cytosol | - | poxB [b0871] | -
NADH dehydrogenase (ubiquinone-8 ) | H + Nicotinamide adenine dinucleotide reduced + Ubiquinone 8 → NAD+ + Ubiquinol 8 | cytosol | - | ndh [b1109] | -
NADH dehydrogenase (ubiquinone-8 & 3.5 protons) | 4.5 H [cytosol] + Nicotinamide adenine dinucleotide reduced [cytosol] + Ubiquinone 8 [cytosol] → NAD+ [cytosol] + Ubiquinol 8 [cytosol] + 3.5 H [extracellular space] | several | 1.6.5.3 | nuoN [b2276] and nuoM [b2277] and nuoL [b2278] and nuoK [b2279] and nuoJ [b2280] and nuoI [b2281] and nuoH [b2282] and nuoG [b2283] and nuoF [b2284] and nuoE [b2285] and nuoC [b2286] and nuoB [b2287] and nuoA [b2288] | -
NAD transhydrogenase | NAD+ + Nicotinamide adenine dinucleotide phosphate reduced → Nicotinamide adenine dinucleotide reduced + NADP+ | cytosol | 1.6.1.1, 1.6.1.2, 1.6.1.3 | (pntB [b1602] and pntA [b1603]) or sthA [b3962] | -
Nitrate reductase (Ubiquinol-8) | 2 H [cytosol] + Nitrate [cytosol] + Ubiquinol 8 [cytosol] → H2O [cytosol] + Nitrite [cytosol] + Ubiquinone 8 [cytosol] + 2 H [extracellular space] | several | - | narG [b1224] and narH [b1225] and narJ [b1226] and narI [b1227] | -
Nitrite Reductase (NADH) | 5 H + 3 Nicotinamide adenine dinucleotide reduced + Nitrite → 2 H2O + 3 NAD+ + Ammonium | cytosol | 1.7.1.15, 1.7.1.4 | nirB [b3365] and nirD [b3366] | -
Succinate dehyrdogenase | FADH2 + Ubiquinone 8 ⇌ FAD + Ubiquinol 8 | cytosol | - | sdhC [b0721] and sdhD [b0722] and sdhA [b0723] and sdhB [b0724] | -
NAD(P) transhydrogenase | Nicotinamide adenine dinucleotide reduced [cytosol] + NADP+ [cytosol] + 2 H [extracellular space] → 2 H [cytosol] + NAD+ [cytosol] + Nicotinamide adenine dinucleotide phosphate reduced [cytosol] | several | 1.6.1.1 | pntB [b1602] and pntA [b1603] | -
Thioredoxin reductase (NADPH) | H + Nicotinamide adenine dinucleotide phosphate reduced + Oxidized thioredoxin → NADP+ + Reduced thioredoxin | cytosol | 1.6.4.5, 1.8.1.9 | trxB [b0888] | -
Dimethyl sulfoxide reductase (Menaquinol 8) | Dimethyl sulfoxide + Menaquinol 8 → Dimethyl sulfide + H2O + Menaquinone 8 | cytosol | - | dmsA [b0894] and dmsB [b0895] and dmsC [b0896] | -
Formate Dehydrogenase (menaquinone-8: 2 protons) | Formate [cytosol] + 3 H [cytosol] + Menaquinone 8 [cytosol] → CO2 [cytosol] + Menaquinol 8 [cytosol] + 2 H [extracellular space] | several | 1.2.2.1 | (fdoI [b3892] and fdoH [b3893] and fdoG [b3894]) or (fdnG [b1474] and fdnH [b1475] and fdnI [b1476]) | -
Dimethyl sulfoxide reductase (Menaquinol 8) | Menaquinol 8 [cytosol] + Dimethyl sulfoxide [extracellular space] → Menaquinone 8 [cytosol] + Dimethyl sulfide [extracellular space] + H2O [extracellular space] | several | - | torY [b1873] and torZ [b1872] | -
Glycerol-3-phosphate dehydrogenase (menaquinone-8) | Glycerol 3 phosphate + Menaquinone 8 → Dihydroxyacetone phosphate + Menaquinol 8 | cytosol | - | glpA [b2241] and glpB [b2242] and glpC [b2243] | -
Nitrate reductase (Menaquinol-8) | 2 H [cytosol] + Menaquinol 8 [cytosol] + Nitrate [cytosol] → H2O [cytosol] + Menaquinone 8 [cytosol] + Nitrite [cytosol] + 2 H [extracellular space] | several | - | narG [b1224] and narH [b1225] and narJ [b1226] and narI [b1227] | -
Hydrogenase (menaquinone8: 2 protons) | 2 H [cytosol] + H2 [cytosol] + Menaquinone 8 [cytosol] → Menaquinol 8 [cytosol] + 2 H [extracellular space] | several | - | (hybC [b2994] and hybO [b2997]) or (hyaA [b0972] and hyaB [b0973] and hyaC [b0974]) | -
Trimethylamine N-oxide reductase (menaquinol 8) | H + Menaquinol 8 + Trimethylamine N oxide → H2O + Menaquinone 8 + trimethylamine | cytosol | - | dmsA [b0894] and dmsB [b0895] and dmsC [b0896] | -
NADH dehydrogenase (menaquinone-8 & 0 protons) | H + Menaquinone 8 + Nicotinamide adenine dinucleotide reduced → Menaquinol 8 + NAD+ | cytosol | - | ndh [b1109] | -
Trimethylamine N-oxide reductase (menaquinol 8) | Menaquinol 8 [cytosol] + H [extracellular space] + Trimethylamine N oxide [extracellular space] → Menaquinone 8 [cytosol] + H2O [extracellular space] + trimethylamine [extracellular space] | several | - | (torA [b0997] and torC [b0996]) or (torY [b1873] and torZ [b1872]) | -
NADH dehydrogenase (menaquinone-8 & 2 protons) | 3 H [cytosol] + Menaquinone 8 [cytosol] + Nicotinamide adenine dinucleotide reduced [cytosol] → Menaquinol 8 [cytosol] + NAD+ [cytosol] + 2 H [extracellular space] | several | 1.6.5.3 | nuoN [b2276] and nuoM [b2277] and nuoL [b2278] and nuoK [b2279] and nuoJ [b2280] and nuoI [b2281] and nuoH [b2282] and nuoG [b2283] and nuoF [b2284] and nuoE [b2285] and nuoC [b2286] and nuoB [b2287] and nuoA [b2288] | -
Dimethyl sulfoxide reductase (Demethylmenaquinol 8) | 2 Demethylmenaquinol 8 + Dimethyl sulfoxide → 2 Demethylmenaquinone 8 + Dimethyl sulfide + H2O | cytosol | - | dmsA [b0894] and dmsB [b0895] and dmsC [b0896] | -
Glycerol-3-phosphate dehydrogenase (demethylmenaquinone-8) | 2 Demethylmenaquinone 8 + Glycerol 3 phosphate → 2 Demethylmenaquinol 8 + Dihydroxyacetone phosphate | cytosol | 1.1.99.5 | glpA [b2241] and glpB [b2242] and glpC [b2243] | -
Dimethyl sulfoxide reductase (Demethylmenaquinol 8) | 2 Demethylmenaquinol 8 [cytosol] + Dimethyl sulfoxide [extracellular space] → 2 Demethylmenaquinone 8 [cytosol] + Dimethyl sulfide [extracellular space] + H2O [extracellular space] | several | - | torY [b1873] and torZ [b1872] | -
Hydrogenase (Demethylmenaquinone-8: 2 protons) | 2 Demethylmenaquinone 8 [cytosol] + 2 H [cytosol] + H2 [cytosol] → 2 Demethylmenaquinol 8 [cytosol] + 2 H [extracellular space] | several | 1.18.99.1 | (hyaA [b0972] and hyaB [b0973] and hyaC [b0974]) or (hybC [b2994] and hybO [b2997]) | -
Trimethylamine N-oxide reductase (demethylmenaquinol 8) | 2 Demethylmenaquinol 8 + H + Trimethylamine N oxide → 2 Demethylmenaquinone 8 + H2O + trimethylamine | cytosol | - | dmsA [b0894] and dmsB [b0895] and dmsC [b0896] | -
NADH dehydrogenase (demethylmenaquinone-8 & 2.8 protons) | 2 Demethylmenaquinone 8 [cytosol] + 3.8 H [cytosol] + Nicotinamide adenine dinucleotide reduced [cytosol] → 2 Demethylmenaquinol 8 [cytosol] + NAD+ [cytosol] + 2.8 H [extracellular space] | several | 1.6.5.3 | nuoN [b2276] and nuoM [b2277] and nuoL [b2278] and nuoK [b2279] and nuoJ [b2280] and nuoI [b2281] and nuoH [b2282] and nuoG [b2283] and nuoF [b2284] and nuoE [b2285] and nuoC [b2286] and nuoB [b2287] and nuoA [b2288] | -
Trimethylamine N-oxide reductase (demethylmenaquinol 8) | 2 Demethylmenaquinol 8 [cytosol] + H [extracellular space] + Trimethylamine N oxide [extracellular space] → 2 Demethylmenaquinone 8 [cytosol] + H2O [extracellular space] + trimethylamine [extracellular space] | several | - | (torA [b0997] and torC [b0996]) or (torY [b1873] and torZ [b1872]) | -
NADH dehydrogenase (demethylmenaquinone-8 & 0 protons) | 2 Demethylmenaquinone 8 + H + Nicotinamide adenine dinucleotide reduced → 2 Demethylmenaquinol 8 + NAD+ | cytosol | - | ndh [b1109] | -

Subsystem: Oxidative Phosphorylation